One subsystem of 1261061.4 (emmamglass/Gardnerella_Pangenome), a genome-scale metabolic model of Gardnerella pickettii JCP7719: 12 reactions and 13 genes.
The model file names no subsystems; reactions are grouped by the subsystem or pathway that their identifiers have in BiGG, VMH, KEGG or MetaCyc, so a group may be only a fragment of its pathway.
Identifiers like fpa:FPR_29210 are KEGG genes, often of other species, which seem to stand in for this genome's matching genes.

- Cobalt-precorrin 5B + S-Adenosyl-L-methionine <-> Cobalt-precorrin 6 + S-Adenosyl-homocysteine + H+ in the cytosol. S-Adenosyl-L-Methionine:Cobalt-Precorrin-5B (C1)-Methyltransferase (EC 2.1.1.195), encoded by fpa:FPR_29210 or pth:PTH_0951 or fpra:CG447_11805.
- Mg-Protoporphyrin IX 13-monomethyl ester + H2O + A <-> 13(1)-Hydroxy-Mg-protoporphyrin IX 13-monomethyl ester + AH2 in the cytosol. rxn11665, encoded by cyj:Cyan7822_3999.
- 13(1)-Hydroxy-Mg-protoporphyrin IX 13-monomethyl ester + A <-> 13(1)-Oxo-Mg-protoporphyrin IX 13-monomethyl ester + AH2 in the cytosol. rxn11666, encoded by cyj:Cyan7822_3999.
- 13(1)-Oxo-Mg-protoporphyrin IX 13-monomethyl ester + A <-> Divinylprotochlorophyllide + AH2 in the cytosol. rxn11667, encoded by cyj:Cyan7822_3999.
- alpha-Ribazole 5'-phosphate + H2O -> alpha-Ribazole + Phosphate in the cytosol. alpha-ribazole 5-phosphate phosphatase (EC 3.1.3.73), encoded by cjk:jk0669.
- Mg + Protoporphyrin + H2O + ATP <-> Mg-protoporphyrin IX + ADP + Phosphate + 3 H+ in the cytosol. Magnesium-protoporphyrin IX chelatase (EC 6.6.1.1), encoded by mka:MK0192 or ssan:NX02_18490.
- Adenosyl cobyrinate diamide + 4 H2O + 4 ATP + 4 L-Glutamine <-> Adenosylcobyric acid + 4 ADP + 4 Phosphate + 4 L-Glutamate + 4 H+ in the cytosol. adenosylcobyric acid synthase (glutamine-hydrolysing) (EC 6.3.5.10), encoded by fpra:CG447_11875.
- tRNA-Glu + ATP + L-Glutamate <-> L-Glutamyl-tRNA-Glu + PPi + AMP + H+ in the cytosol. Glutamate--Trna Ligase (EC 6.1.1.17, 6.1.1.24), encoded by gvh:HMPREF9231_0209 or bast:BAST_1520.
- L-Glutamate1-semialdehyde <-> 5-Aminolevulinate in the cytosol. (S)-4-Amino-5-oxopentanoate 4,5-aminomutase (EC 5.4.3.8), encoded by ckp:ckrop_1905.
- CoproporphyrinogenIII + 2 S-Adenosyl-L-methionine <-> ProtoporphyrinogenIX + 2 5'-Deoxyadenosine + 2 CO2 + 2 L-Methionine in the cytosol. Coproporphyrinogen-Iii:S-Adenosyl-L-Methionine Oxidoreductase(Decarboxylating) (EC 1.3.98.3, 1.3.99.22), encoded by dfo:Dform_00671.
- Co2+ + Sirohydrochlorin <-> Cobalt-precorrin 2 + 2 H+ in the cytosol. Anaerobic Cobalt Chelatase (EC 4.99.1.3), encoded by kal:KALB_1452.
- 4 Fe2+ + O2 + 4 H+ <-> 4 fe3 + 2 H2O in the cytosol. Hephaestin (EC 1.16.3.1), no gene assigned.

Genes: gvh:HMPREF9231_0209, bast:BAST_1520, fpa:FPR_29210, pth:PTH_0951, fpra:CG447_11805, cyj:Cyan7822_3999, cjk:jk0669, mka:MK0192, ssan:NX02_18490, fpra:CG447_11875, ckp:ckrop_1905, dfo:Dform_00671, kal:KALB_1452

Subsystem: Porphyrin and chlorophyll metabolism